One subsystem of SRR9275538.asm1 (Gibbons-Lab/2021_microbiome_course_data), a genome-scale metabolic model of an organism or community that the file does not name: 4 reactions and 8 genes.
The model file names no subsystems; reactions are grouped by the subsystem or pathway that their identifiers have in BiGG, VMH, KEGG or MetaCyc, so a group may be only a fragment of its pathway.

1. Methylglyoxal synthase, EC 4.2.3.3
   Dihydroxyacetone phosphate -> Methylglyoxal + Phosphate  (cytosol)
   Genes: k141_72_72 (can also be spontaneous)

2. Aldose reductase (methylglyoxal), EC 1.1.1.-
   H+ + Methylglyoxal + Nicotinamide adenine dinucleotide phosphate - reduced -> Acetol cytosol + Nicotinamide adenine dinucleotide phosphate  (cytosol)
   Genes: k141_35_1 or k141_72_137 or k141_79_6 or k141_84_198 or k141_84_20 or k141_84_53

3. D-Lactaldehyde:NAD+ 1-oxidoreductase, EC 1.1.1.78, 1.1.1.79
   H+ + Methylglyoxal + Nicotinamide adenine dinucleotide - reduced -> D-Lactaldehyde + Nicotinamide adenine dinucleotide  (cytosol)
   Genes: k141_35_1 or k141_84_198

4. Lacaldehyde reductase (R-propane-1,2-diol forming), EC 1.1.1.77
   H+ + D-Lactaldehyde + Nicotinamide adenine dinucleotide - reduced <-> (R)-Propane-1,2-diol + Nicotinamide adenine dinucleotide  (cytosol)
   Genes: k141_35_1 or k141_72_110

Genes: k141_35_1, k141_72_137, k141_79_6, k141_84_198, k141_84_20, k141_84_53, k141_72_110, k141_72_72

Subsystem: Methylglyoxal Metabolism